Aflatoxin biosynthesis in an unnamed organism
Subsystem of iPC815 (BioModels BIOMD0000001082), a genome-scale metabolic model of an unnamed organism. It holds 1 reaction and 4 genes.
The model assigns no subsystems; reactions are grouped by the KEGG pathway of their KEGG reaction, so a group may be only a fragment of its pathway.

1. Acetyl-CoA carboxylase (ACCOAC), EC 6.4.1.2
   Acetyl-CoA + ATP + Bicarbonate -> ADP + H+ + Malonyl CoA + Phosphate  (cytosol)
   Genes: accA and accD and accB and accC

Genes: accA, accD, accB, accC